# Bacterial chemotaxis - Treponema pallidum subsp. pertenue Gauthier
KEGG pathway tpg02030
Organism: Treponema pallidum subsp. pertenue Gauthier (Prokaryotes > Bacteria > Spirochaetota > Treponema)
Genes are placed on KEGG's reference pathway by orthology. The organism may not use every step.
Class: Cellular Processes > Cell motility

[Interactions and regulation (reference wiring, genes placed by orthology)]
cheA activates cheY and cheB by phosphorylation.
cheB activates and inhibits mcp1 group (mcp1, mcp2, mcp3, mcp4) by demethylation.
mcp1 group activates the complex of cheW2 + cheA.
cheY acts indirectly on the complex of fliY + fliM + fliG1/fliG2.
The complex of fliY + fliM + fliG1/fliG2 acts indirectly on the complex of motA + motB.
cheR activates and inhibits mcp1 group by methylation.
cheX inhibits cheY by dephosphorylation.
fliY inhibits cheY by dephosphorylation.
D-Galactose activates mglB/TPEGAU_0545 [mglB].

[Genes]
mcp1 (TPEGAU_0040): putative methyl-accepting chemotaxis protein [K03406]
mcp2 (TPEGAU_0488): methyl-accepting chemotaxis protein [K03406]
mcp3 (TPEGAU_0639): methyl-accepting chemotaxis protein [K03406]
mcp4 (TPEGAU_0640): methyl-accepting chemotaxis protein [K03406]
mglB (TPEGAU_0684): galactose ABC superfamily ATP binding cassette transporter, binding protein [K10540]
TPEGAU_0545: sugar ABC superfamily ATP binding cassette transporter, binding protein [K10540]
cheA (TPEGAU_0363): sensor histidine kinase [K03407; EC 2.7.13.3]
cheW2 (TPEGAU_0439): chemotaxis protein CheW [K03408]
cheY (TPEGAU_0366): response regulator [K03413]
cheX (TPEGAU_0365): putative chemotaxis protein CheX [K03409]
cheB (TPEGAU_0631): protein-glutamate methylesterase [K03412; EC 3.1.1.61, 3.5.1.44]
cheR (TPEGAU_0630): protein-glutamate O-methyltransferase [K00575; EC 2.1.1.80]
fliG1 (TPEGAU_0026): flagellar motor switch protein FliG [K02410]
fliG2 (TPEGAU_0400): flagellar motor switch protein FliG [K02410]
fliM (TPEGAU_0721): flagellar motor switch protein FliM [K02416]
fliY (TPEGAU_0720): bifunctional chemotaxis protein CheC/flagellar motor switch protein FliY [K02417]
motA (TPEGAU_0725): Mot family proton (H+) or sodium (Na+) transporter MotA [K02556]
motB (TPEGAU_0724): Mot family proton (H+) or sodium (Na+) transporter MotB [K02557]
